AGORA2 Bacteroides caccae CL03T12C61: Unassigned
Organism: Bacteroides caccae CL03T12C61
4 reactions and 7 genes.

- H+ + Oxaloacetate → CO2 + Pyruvate in the cytosol. Oxaloacetate Decarboxylase (EC 1.1.1.38, 1.1.1.40, 4.1.1.-, 4.1.1.3), encoded by HMPREF1061_RS08810 or HMPREF1061_RS08815 or (HMPREF1061_RS08860 or HMPREF1061_RS18155 or HMPREF1061_RS08820).
- ATP + D-glycerate → 3-Phospho-D-glycerate + ADP + H+ in the cytosol. ATP:(R)-Glycerate 3-Phosphotransferase Ec:2.7.1.31, encoded by HMPREF1061_RS18095.
- Isocitrate + NADP+ ⇌ oxalatosuccinate(3-) + H+ + NADPH in the cytosol. Isocitrate:NADP+ Oxidoreductase (Decarboxylating) Ec:1.1.1.42, encoded by HMPREF1061_RS01860.
- oxalatosuccinate(3-) + H+ → 2-Oxoglutarate + CO2 in the cytosol. Oxalosuccinate:NADP+ Oxidoreductase (Decarboxylating) Ec:1.1.1.42, encoded by HMPREF1061_RS01860.

Genes: HMPREF1061_RS08810, HMPREF1061_RS08815, HMPREF1061_RS08860, HMPREF1061_RS18155, HMPREF1061_RS08820, HMPREF1061_RS01860, HMPREF1061_RS18095